AGORA2 Escherichia coli EC4439: Valine, leucine, and isoleucine metabolism
Organism: Escherichia coli EC4439
32 reactions and 35 genes.

1. acyl-CoA dehydrogenase (Isobutiryl-CoA), EC 1.3.8.1
   2 isobutyryl-CoA(4-) + O2 -> 2 2-Methylprop-2-enoyl-CoA + 2 H2O  (cytosol)
   Genes: ECEC4439_RS24180

2. (2S)-alpha-Leucine 2,3-aminomutase
   L-leucine <-> (3R)-beta-Leucine  (cytosol)
   Genes: ECEC4439_RS11600

3. dihydroxy-acid dehydratase (2,3-dihydroxy-3-methylbutanoate), EC 4.2.1.9
   (R)-2,3-Dihydroxy-3-methylbutanoate -> 3-methyl-2-oxobutanoate + H2O  (cytosol)
   Genes: 1005531.3.4494.peg

4. 3-methyl-2-oxobutanoate synthase, EC 2.3.3.13, 4.1.3.12
   3-Carboxy-3-hydroxy-4-methylpentanoate + CoA + H+ <-> 3-methyl-2-oxobutanoate + Acetyl-CoA + H2O  (cytosol)
   Genes: 1005531.3.54.peg

5. Valine Transaminase, EC 2.6.1.42, 2.6.1.6
   2-Oxoglutarate + L-valine <-> 3-methyl-2-oxobutanoate + L-glutamate  (cytosol)
   Genes: 1005531.3.4493_18.peg

6. Valine-pyruvate aminotransferase, reversible, EC 2.6.1.66
   Pyruvate + L-valine <-> 3-methyl-2-oxobutanoate + L-alanine  (cytosol)
   Genes: 1005531.3.4263.peg

7. Isoleucine Transaminase, EC 2.6.1.42
   2-Oxoglutarate + L-isoleucine <-> 3-methyl-2-oxopentanoate + L-glutamate  (cytosol)
   Genes: 1005531.3.4493_18.peg

8. 2-oxoisovalerate dehydrogenase (acylating; 3-methyl-2-oxopentanoate), EC 1.2.1.25
   3-methyl-2-oxopentanoate + CoA + NAD+ -> 2-methylbutanoyl-CoA(4-) + CO2 + NADH  (cytosol)

9. (S)-2-methylbutanoyl-CoA:oxygen 2,3-oxidoreductase, EC 1.3.8.1
   2 2-methylbutanoyl-CoA(4-) + O2 -> 2 2-methylcrotonoyl-CoA(4-) + 2 H2O  (cytosol)
   Genes: ECEC4439_RS24180

10. Leucine Transaminase, EC 2.6.1.42, 2.6.1.6, 2.6.1.67
   2-Oxoglutarate + L-leucine <-> 4-methyl-2-oxopentanoate + L-glutamate  (cytosol)
   Genes: 1005531.3.4493_18.peg

11. 2-oxoisovalerate dehydrogenase (acylating; 4-methyl-2-oxopentaoate), EC 1.2.1.25
   4-methyl-2-oxopentanoate + CoA + NAD+ <-> CO2 + Isovaleryl-CoA + NADH  (cytosol)

12. 3 hydroxyisobutyrate dehydrogenase, EC 1.1.1.31
   3-hydroxy-2-methylpropanoate + NAD+ -> 2-methyl-3-oxopropanoate + H+ + NADH  (cytosol)
   Genes: ECEC4439_RS03505 or ECEC4439_RS11250

13. (2R,3S)-3-methylmalate:NAD+ oxidoreductase
   D-erythro-3-Methylmalate + NAD+ -> 2-Oxobutanoate + CO2 + NADH  (cytosol)
   Genes: 1005531.3.53.peg

14. (S)-2-Aceto-2-hydroxybutanoate pyruvate-lyase (carboxylating), EC 2.2.1.6
   2-Oxobutanoate + Hydroxy ethyl Thiamin diphosphate <-> (S)-2-Aceto-2-hydroxybutanoate + Thiamine diphosphate  (cytosol)
   Genes: 1005531.3.4405_7.peg or 1005531.3.4406_6.peg or 1005531.3.4491_6.peg or 1005531.3.4492_7.peg or 1005531.3.56_6.peg or 1005531.3.57_7.peg

15. (S)-2-Aceto-2-hydroxybutanoate isomerase, EC 1.1.1.86, 5.4.99.3
   (S)-2-Aceto-2-hydroxybutanoate <-> (R)-3-Hydroxy-3-methyl-2-oxopentanoate  (cytosol)
   Genes: (ECEC4439_RS03860 or WP_001301798.1) or (WP_001301798.1 or ECEC4439_RS03860)

16. (R)-2,3-Dihydroxy-3-methylpentanoate:NADP+ oxidoreductase, EC 1.1.1.86
   (R)-2,3-Dihydroxy-3-methylpentanoate + NADP+ <-> (R)-3-Hydroxy-3-methyl-2-oxopentanoate + H+ + NADPH  (cytosol)
   Genes: (WP_001301798.1 or ECEC4439_RS03860) or (ECEC4439_RS03860 or WP_001301798.1)

17. ketol-acid reductoisomerase (2-Acetolactate), EC 1.1.1.86
   (S)-2-Aceto-2-hydroxybutanoate + H+ + NADPH <-> (R)-2,3-Dihydroxy-3-methylpentanoate + NADP+  (cytosol)
   Genes: 1005531.3.4497.peg

18. Dihydroxy-acid dehydratase (2,3-dihydroxy-3-methylpentanoate), EC 4.2.1.9
   (R)-2,3-Dihydroxy-3-methylpentanoate -> 3-methyl-2-oxopentanoate + H2O  (cytosol)
   Genes: 1005531.3.4494.peg

19. pyruvatethiamin diphosphate acetaldehydetransferase, EC 2.2.1.6
   H+ + Pyruvate + Thiamine diphosphate -> CO2 + Hydroxy ethyl Thiamin diphosphate  (cytosol)
   Genes: ((ECEC4439_RS25040 or ECEC4439_RS04315 or ECEC4439_RS03890) and (ECEC4439_RS03885 or ECEC4439_RS04320 or ECEC4439_RS25035 or WP_001301948.1)) or (ECEC4439_RS24870 or WP_000003820.1) or (WP_000751613.1 or WP_000168421.1)

20. 2-Acetolactate pyruvate-lyase (carboxylating), EC 2.2.1.6
   (S)-2-Acetolactate + Thiamine diphosphate <-> Hydroxy ethyl Thiamin diphosphate + Pyruvate  (cytosol)
   Genes: 1005531.3.4405_7.peg or 1005531.3.4406_6.peg or 1005531.3.4491_6.peg or 1005531.3.4492_7.peg or 1005531.3.56_6.peg or 1005531.3.57_7.peg

21. acetolactate synthase, EC 2.2.1.6
   H+ + 2 Pyruvate -> (S)-2-Acetolactate + CO2  (cytosol)
   Genes: WP_000751613.1 or WP_000168421.1

22. (S)-2-Acetolactate isomerase, EC 5.4.99.3, 1.1.1.86
   (S)-2-Acetolactate <-> 2-Oxo-3-hydroxyisovalerate  (cytosol)
   Genes: 1005531.3.4497.peg

23. ketol-acid reductoisomerase (2,3-dihydroxy-3-methylbutanoate), EC 1.1.1.86
   (R)-2,3-Dihydroxy-3-methylbutanoate + NADP+ <-> 2-Oxo-3-hydroxyisovalerate + H+ + NADPH  (cytosol)
   Genes: 1005531.3.4497.peg

24. ketol-acid reductoisomerase (2,3-dihydroxy-3-methylbutanoate), EC 1.1.1.86
   (R)-2,3-Dihydroxy-3-methylbutanoate + NADP+ <-> (S)-2-Acetolactate + H+ + NADPH  (cytosol)
   Genes: 1005531.3.4497.peg

25. Lipoamide synthase, EC 1.2.4.1
   S-Acetyldihydrolipoamide + Thiamine diphosphate -> Hydroxy ethyl Thiamin diphosphate + lipoamide  (cytosol)
   Genes: WP_000003820.1 or ECEC4439_RS24870

26. 3-isopropylmalate dehydrogenase (EC 1.1.1.85)
   3-Carboxy-2-hydroxy-4-methylpentanoate + NAD+ <-> 3-Carboxy-4-methyl-2-oxopentanoate + H+ + NADH  (cytosol)
   Genes: 1005531.3.53.peg

27. 2-Oxo-4-methyl-3-carboxypentanoate decarboxylation, EC 1.1.1.85
   3-Carboxy-4-methyl-2-oxopentanoate + H+ -> 4-methyl-2-oxopentanoate + CO2  (cytosol)

28. 3-isopropylmalate dehydratase, EC 4.2.1.33
   3-Carboxy-2-hydroxy-4-methylpentanoate <-> 2-Isopropylmaleate + H2O  (cytosol)
   Genes: 1005531.3.51_16.peg or 1005531.3.52_15.peg

29. 2-isopropylmalate hydratase, EC 4.2.1.33
   2-Isopropylmaleate + H2O <-> 3-Carboxy-3-hydroxy-4-methylpentanoate  (cytosol)
   Genes: 1005531.3.51_16.peg or 1005531.3.52_15.peg

30. 2-Methylacetyl-CoA thiolase, EC 2.3.1.16
   2-methylacetoacetyl-CoA(4-) + CoA -> Acetyl-CoA + Propanoyl-CoA  (cytosol)
   Genes: ECEC4439_RS11245 or ECEC4439_RS03510

31. Methylmalonyl Coenzyme A Decarboxylase, EC 4.1.1.9
   H+ + (S)-methylmalonyl-CoA(5-) -> CO2 + Propanoyl-CoA  (cytosol)
   Genes: WP_000122080.1 or ECEC4439_RS08250

32. (2R,3S)-2-methylmalyl-CoA hydro-lyase (2-methylfumaryl-CoA-forming)
   L-erythro-3-Methylmalyl-CoA <-> H2O + H+ + Mesaconyl-CoA  (cytosol)
   Genes: ECEC4439_RS11250 or ECEC4439_RS03505